Fructose and mannose metabolism in Treponema pallidum subsp. pallidum str. Nichols
Subsystem of 243276.9 (emmamglass/PATHGENN), a genome-scale metabolic model of Treponema pallidum subsp. pallidum str. Nichols. It holds 7 reactions and 7 genes.
The model file names no subsystems; reactions are grouped by the subsystem or pathway that their identifiers have in BiGG, VMH, KEGG or MetaCyc, so a group may be only a fragment of its pathway.
Identifiers like tpa:TP_0505 are KEGG genes, often of other species, which seem to stand in for this genome's matching genes.

1. ATP:D-mannose 6-phosphotransferase (rxn32488_c), EC 2.7.1.1, 2.7.1.7
   D-Mannose + ATP ⇌ D-mannose-6-phosphate + ADP + H+  (cytosol)
   Genes: tpa:TP_0505

2. D-mannose-6-phosphate aldose-ketose-isomerase (rxn32684_c), EC 5.3.1.8
   D-mannose-6-phosphate ⇌ 6-O-phosphonato-beta-D-fructofuranose  (cytosol)
   Genes: taz:TREAZ_0923

3. ATP:D-fructose 6-phosphotransferase (rxn32658_c), EC 2.7.1.1, 2.7.1.4
   ATP + D-Fructose ⇌ ADP + H+ + 6-O-phosphonato-beta-D-fructofuranose  (cytosol)
   Genes: tpa:TP_0505

4. Diphosphate:Beta-D-Fructose-6-Phosphate 1-Phosphotransferase (rxn15298_c), EC 2.7.1.90
   PPi + 6-O-phosphonato-beta-D-fructofuranose ⇌ Phosphate + H+ + 1,6-di-O-phosphonato-beta-D-fructofuranose  (cytosol)
   Genes: tpa:TP_0542

5. Protein-N(pai)-phosphohistidine:sugar N(pai)-phosphotransferase (rxn06224_c), EC 2.7.1.69
   D-Mannitol + Protein N-pros-phosphohistidine ⇌ Protein histidine + 1-O-phosphonato-D-mannitol  (cytosol)
   Genes: dat:HRM2_08670

6. Protein-N(pai)-phosphohistidine:sugar N(pai)-phosphotransferase (rxn06348_c), EC 2.7.1.69
   D-Fructose + Protein N-pros-phosphohistidine ⇌ D-fructose-1-phosphate + Protein histidine  (cytosol)
   Genes: tsu:Tresu_0404 or cck:Ccar_01675

7. D-Fructose 1-phosphate D-glyceraldehyde-3-phosphate-lyase (rxn38459_c), EC 4.1.2.13
   D-fructose-1-phosphate ⇌ D-Glyceraldehyde + Glycerone-phosphate  (cytosol)
   Genes: tpa:TP_0662